Glycosaminoglycan biosynthesis - chondroitin sulfate / dermatan sulfate in an organism or community that the file does not name
Subsystem of rc_C_griseus (natJimenez/eukaryo_methods), a genome-scale metabolic model of an organism or community that the file does not name. It holds 8 reactions and 17 genes.
The model file names no subsystems; reactions are grouped by the subsystem or pathway that their identifiers have in BiGG, VMH, KEGG or MetaCyc, so a group may be only a fragment of its pathway.

1. chondroitin-glucuronate 5-epimerase, EC 5.1.3.19
   Chondroitin-D-glucuronates → DERMATAN-L-IDURONATE  (system)
   Genes: EGV93849.1 or EGV99783.1

2. R05925, EC 2.4.2.26, 2.4.2.63
   [Protein]-L-serine + UDP-D-xylose (G10613) ⇌ G00154 + UDP (G10619)  (system)
   Genes: EGW12901.1 or EGW08286.1 or EGW11863.1

3. R05926, EC 2.4.1.133
   G00154 + UDP-D-galactose ⇌ G00155 + UDP (G10619)  (system)
   Genes: EGV96466.1

4. R05927, EC 2.4.1.134
   G00155 + UDP-D-galactose ⇌ G00156 + UDP (G10619)  (system)
   Genes: EGW07774.1

5. R05928, EC 2.4.1.135
   G00156 + UDP-D-glucuronate ⇌ G00157 + UDP (G10619)  (system)
   Genes: EGW07413.1 or EGV92757.1

6. R05929, EC 2.4.1.174
   G00157 + UDP-N-acetyl-D-galactosamine (G10611) ⇌ G00158 + UDP (G10619)  (system)
   Genes: EGV97756.1 or EGW04594.1 or EGW08327.1

7. R05931, EC 2.4.1.226
   G00158 + UDP-D-glucuronate ⇌ G00159 + UDP (G10619)  (system)
   Genes: EGV99422.1 or EGW06558.1 or EGV91779.1 or EGW07808.1 or EGV99421.1

8. R05932, EC 2.4.1.175
   G00159 + UDP-N-acetyl-D-galactosamine (G10611) ⇌ G00160 + UDP (G10619)  (system)
   Genes: EGV99422.1 or EGW06558.1 or EGV91779.1 or EGW07808.1 or EGV99421.1